glycine biosynthesis II in an organism or community that the file does not name
Subsystem of output_orthofinder_from_sf301 (PaulineGHG/aucomana), a genome-scale metabolic model of an organism or community that the file does not name. It holds 3 reactions and 3 genes.

1. glycine decarboxylase, P protein of glycine cleavage system
   glycine + H+ + a [glycine-cleavage complex H protein] N6-[(R)-lipoyl]-L-lysine <=> a [glycine-cleavage complex H protein] N6-aminomethyldihydrolipoyl-L-lysine + CO2  (cytosol)
   Genes: (c3483) or (c3485)

2. glycine decarboxylase, P protein of glycine cleavage system
   a [glycine-cleavage complex H protein] N6-aminomethyldihydrolipoyl-L-lysine + a tetrahydrofolate <=> a [glycine-cleavage complex H protein] N6-dihydrolipoyl-L-lysine + a 5,10-methylenetetrahydrofolate + ammonium  (cytosol)
   Genes: (c3483) or (c3485)

3. glycine decarboxylase, P protein of glycine cleavage system
   a [glycine-cleavage complex H protein] N6-dihydrolipoyl-L-lysine + NAD+ <=> a [glycine-cleavage complex H protein] N6-[(R)-lipoyl]-L-lysine + NADH + H+  (cytosol)
   Genes: (c0145) or (c3483) or (c3485)

Genes: c3483, c3485, c0145